A KEGG organism pathway
Organism: Vibrio cholerae O1 2012EL-2176 (Prokaryotes > Bacteria > other Gammaproteobacteria > Vibrio)
Genes are placed on KEGG's reference pathway by orthology. The organism may not use every step.

Reactions
* 7-Methyl-3-oxo-6-octenoyl-CoA => 5-Methylhex-4-enoyl-CoA. 7-Methyl-3-oxo-6-octenoyl-CoA + CoA <=> 5-Methylhex-4-enoyl-CoA + Acetyl-CoA (R08091, EC 2.3.1.16). Catalysed by acetyl-CoA acyltransferase: EN18_08565, fadA (EN18_17620).
* (2E)-5-Methylhexa-2,4-dienoyl-CoA => 3-Hydroxy-5-methylhex-4-enoyl-CoA. (2E)-5-Methylhexa-2,4-dienoyl-CoA + H2O <=> 3-Hydroxy-5-methylhex-4-enoyl-CoA (R08093, EC 4.2.1.17). Catalysed by 3-hydroxyacyl-CoA dehydrogenase / enoyl-CoA hydratase / 3-hydroxybutyryl-CoA epimerase: fadJ (EN18_08570); 3-hydroxyacyl-CoA dehydrogenase / enoyl-CoA hydratase / 3-hydroxybutyryl-CoA epimerase / enoyl-CoA isomerase: fadB (EN18_17625).
* 3-Hydroxy-5-methylhex-4-enoyl-CoA => 5-Methyl-3-oxo-4-hexenoyl-CoA. 3-Hydroxy-5-methylhex-4-enoyl-CoA + NAD+ <=> 5-Methyl-3-oxo-4-hexenoyl-CoA + NADH + H+ (R08094, EC 1.1.1.35). Catalysed by 3-hydroxyacyl-CoA dehydrogenase / enoyl-CoA hydratase / 3-hydroxybutyryl-CoA epimerase: fadJ; 3-hydroxyacyl-CoA dehydrogenase / enoyl-CoA hydratase / 3-hydroxybutyryl-CoA epimerase / enoyl-CoA isomerase: fadB.
* 5-Methyl-3-oxo-4-hexenoyl-CoA => 3-Methylcrotonyl-CoA. 5-Methyl-3-oxo-4-hexenoyl-CoA + CoA <=> 3-Methylcrotonyl-CoA + Acetyl-CoA (R08095, EC 2.3.1.16). Catalysed by acetyl-CoA acyltransferase: EN18_08565, fadA.
* cis-2-Methyl-5-isopropylhexa-2,5-dienoyl-CoA => 3-Hydroxy-2,6-dimethyl-5-methylene-heptanoyl-CoA. cis-2-Methyl-5-isopropylhexa-2,5-dienoyl-CoA + H2O <=> 3-Hydroxy-2,6-dimethyl-5-methylene-heptanoyl-CoA (R06411, EC 4.2.1.17). Catalysed by 3-hydroxyacyl-CoA dehydrogenase / enoyl-CoA hydratase / 3-hydroxybutyryl-CoA epimerase: fadJ; 3-hydroxyacyl-CoA dehydrogenase / enoyl-CoA hydratase / 3-hydroxybutyryl-CoA epimerase / enoyl-CoA isomerase: fadB.
* trans-2-Methyl-5-isopropylhexa-2,5-dienoyl-CoA => 3-Hydroxy-2,6-dimethyl-5-methylene-heptanoyl-CoA. trans-2-Methyl-5-isopropylhexa-2,5-dienoyl-CoA + H2O <=> 3-Hydroxy-2,6-dimethyl-5-methylene-heptanoyl-CoA (R06412, EC 4.2.1.17). Catalysed by 3-hydroxyacyl-CoA dehydrogenase / enoyl-CoA hydratase / 3-hydroxybutyryl-CoA epimerase: fadJ; 3-hydroxyacyl-CoA dehydrogenase / enoyl-CoA hydratase / 3-hydroxybutyryl-CoA epimerase / enoyl-CoA isomerase: fadB.

The pathway described above: Pinene, camphor and geraniol degradation - Vibrio cholerae O1 2012EL-2176
KEGG pathway vcq00907
Class: Metabolism > Metabolism of terpenoids and polyketides
